Citrate cycle (TCA cycle) in Piscirickettsia salmonis LF-89 = ATCC VR-1361
Subsystem of KBase model GCF_000300295.4, a genome-scale metabolic model of Piscirickettsia salmonis LF-89 = ATCC VR-1361. It holds 11 reactions and 9 genes.
The model file names no subsystems; reactions are grouped by the subsystem or pathway that their identifiers have in BiGG, VMH, KEGG or MetaCyc, so a group may be only a fragment of its pathway.

- NAD + L-Malate ⇌ NADH + Oxaloacetate + H+ in the cytosol. (S)-malate:NAD+ oxidoreductase (EC 1.1.1.299, 1.1.1.37), encoded by PSLF89_RS22220.
- H2O + Acetyl-CoA + Oxaloacetate → CoA + H+ + Citrate in the cytosol. acetyl-CoA:oxaloacetate C-acetyltransferase (thioester-hydrolysing) (EC 2.3.3.1, 2.3.3.16, 2.3.3.3), encoded by PSLF89_RS19760.
- Citrate ⇌ H2O + cis-Aconitate in the cytosol. citrate hydro-lyase (cis-aconitate-forming) (EC 4.2.1.3, 4.2.1.4), encoded by PSLF89_RS30870.
- Isocitrate ⇌ H2O + cis-Aconitate in the cytosol. isocitrate hydro-lyase (cis-aconitate-forming) (EC 4.2.1.3), encoded by PSLF89_RS30870.
- ATP + CoA + Succinate ⇌ ADP + Phosphate + Succinyl-CoA in the cytosol. Succinate:CoA ligase (ADP-forming) (EC 6.2.1.5), encoded by PSLF89_RS19795 and PSLF89_RS19800.
- Succinyl-CoA + Dihydrolipoamide ⇌ CoA + S-Succinyldihydrolipoamide in the cytosol. succinyl-CoA:enzyme N6-(dihydrolipoyl)lysine S-succinyltransferase (EC 2.3.1.61), encoded by PSLF89_RS19790.
- Lipoamide + 3-Carboxy-1-hydroxypropyl-ThPP ⇌ TPP + S-Succinyldihydrolipoamide in the cytosol. 3-Carboxy-1-hydroxypropyl-ThPP:lipoamde (EC 1.2.4.2), encoded by PSLF89_RS19785.
- 2-Oxoglutarate + TPP + H+ → CO2 + 3-Carboxy-1-hydroxypropyl-ThPP in the cytosol. 2-Oxoglutarate:Thiamin diphosphate 2-oxidoreductase(decarboxylating (EC 1.2.4.2), encoded by PSLF89_RS19785.
- L-Malate ⇌ H2O + Fumarate in the cytosol. (S)-malate hydro-lyase (fumarate-forming) (EC 4.2.1.2), encoded by PSLF89_RS31150.
- NADP + Isocitrate ⇌ NADPH + H+ + Oxalosuccinate in the cytosol. Isocitrate:NADP+ oxidoreductase (decarboxylating) (EC 1.1.1.42), encoded by PSLF89_RS28015.
- H+ + Oxalosuccinate → CO2 + 2-Oxoglutarate in the cytosol. oxalosuccinate carboxy-lyase (2-oxoglutarate-forming) (EC 1.1.1.42, 4.1.1.-), encoded by PSLF89_RS28015.